filtered-Reactions.tbl (DriesClose/Validation-PaRMMoSaHN): L-citrulline biosynthesis
Organism: an organism or community that the file does not name
6 reactions and 7 genes.

reaction | equation | compartment | EC | gene rule | PMID
rxn00189_c0: L-Glutamine amidohydrolase | H2O + L-Glutamine => L-Glutamate + NH3 | cytosol | 3.5.1.38, 3.5.1.2 | MAHDIM_06835 and MAHDIM_08320 | -
rxn00179_c0: ATP:L-glutamate 5-phosphotransferase | ATP + L-Glutamate <=> ADP + L-Glutamyl 5-phosphate | cytosol | 2.7.2.11 | MAHDIM_09070 | -
rxn02373_c0: L-glutamate-5-semialdehyde:NADP+ 5-oxidoreductase (phosphorylating) | H+ + NADPH + L-Glutamyl 5-phosphate => Phosphate + NADP + L-Glutamate5-semialdehyde | cytosol | 1.2.1.41 | MAHDIM_09065 | -
rxn01019_c0: Carbamoyl-phosphate:L-ornithine carbamoyltransferase | Carbamoylphosphate + Ornithine => Phosphate + H+ + Citrulline | cytosol | 2.1.3.3 | MAHDIM_04755 or MAHDIM_09605 or MAHDIM_11700 | -
rxn01153_c0: D-Glutamine amidohydrolase | H2O + D-Glutamine => NH3 + D-Glutamate | cytosol | 3.5.1.38, 3.5.1.2 | MAHDIM_06835 and MAHDIM_08320 | -
rxn02990_c0: (S)-4-Amino-5-oxopentanoate:NADP+ 5-oxidoreductase | NADPH + L-Glutamyl 1-phosphate => Phosphate + NADP + L-Glutamate1-semialdehyde | cytosol | 1.2.1.41 | MAHDIM_09065 | -

Genes: MAHDIM_09070, MAHDIM_06835, MAHDIM_08320, MAHDIM_04755, MAHDIM_09605, MAHDIM_11700, MAHDIM_09065